A KEGG organism pathway
Organism: Bacillus sp. CRB-7
Projected from a reference pathway through KEGG orthologs, so not all of it need apply to this organism.
Only part of this genome's gene assignments is listed here.

## Reactions
* L-Aspartate <=> Oxaloacetate. L-Aspartate + 2-Oxoglutarate <=> Oxaloacetate + L-Glutamate (R00355, EC 2.6.1.1). Catalysed by aspartate aminotransferase: aspB (K8M08_06090).
* L-Aspartate => Fumarate. L-Aspartate <=> Fumarate + Ammonia (R00490, EC 4.3.1.1). Catalysed by aspartate ammonia-lyase: aspA (K8M08_05040), aspA (K8M08_10660), aspA (K8M08_25825).
* L-Aspartate => N-(L-Arginino)succinate. ATP + L-Citrulline + L-Aspartate <=> AMP + Diphosphate + N-(L-Arginino)succinate (R01954, EC 6.3.4.5). Catalysed by argininosuccinate synthase: argG (K8M08_17880).

This pathway is Alanine, aspartate and glutamate metabolism - Bacillus sp. CRB-7.
KEGG pathway bcrb00250
Class: Metabolism > Amino acid metabolism
